One subsystem of AGORA2 Streptococcus mutans SF1, a genome-scale metabolic model of Streptococcus mutans SF1, version 2.01: 4 reactions and 4 genes.

1. 6, 7-Dihydropteridine Reductase, EC 1.5.1.34
   6,7-dihydrobiopterin + H+ + NADH → NAD+ + 5,6,7,8-tetrahydrobiopterin  (cytosol)
   Genes: SMU80_RS00880 or SMU80_RS08565

2. GTP Cyclohydrolase I, EC 3.5.4.16
   GTP + H2O → 7,8-dihydroneopterin 3-triphosphate(4-) + Formate + H+  (cytosol)
   Genes: 857121.3.519_1.peg

3. 6-Pyruvoyltetrahydropterin Synthase, EC 4.2.3.12
   7,8-dihydroneopterin 3-triphosphate(4-) → 6-pyruvoyl-5,6,7,8-tetrahydropterin + triphosphate(5-)  (cytosol)
   Genes: WP_002266457.1

4. NADPH:6, 7-Dihydropteridine Oxidoreductase Ec:1.5.1.34
   6,7-dihydrobiopterin + H+ + NADPH → NADP+ + 5,6,7,8-tetrahydrobiopterin  (cytosol)
   Genes: SMU80_RS00880 or SMU80_RS08565

Subsystem: Tetrahydrobiopterin metabolism